One subsystem of AGORA 1.03 Burkholderiales bacterium 1_1_47, a genome-scale metabolic model of Burkholderiales bacterium 1_1_47: 12 reactions and 13 genes.

1. L-Arogenate hydro-lyase, EC 4.2.1.51, 4.2.1.91
   L-Arogenate + H+ => CO2 + H2O + L-phenylalanine  (cytosol)
   Genes: 469610.4.peg.1135

2. Phenylalanine Transaminase, EC 2.6.1.1, 2.6.1.5, 2.6.1.57
   2-Oxoglutarate + L-phenylalanine <=> L-glutamate(1-) + keto-phenylpyruvate  (cytosol)
   Genes: 469610.4.peg.344

3. 3-deoxy-D-arabino-heptulosonate 7-phosphate synthetase, EC 2.5.1.54
   D-Erythrose 4-phosphate + H2O + Phosphoenolpyruvate => 2-Dehydro-3-deoxy-D-arabino-heptonate 7-phosphate + phosphate  (cytosol)
   Genes: 469610.4.peg.1114 or 469610.4.peg.1140

4. 3-dehydroquinate synthase, EC 4.2.3.4
   2-Dehydro-3-deoxy-D-arabino-heptonate 7-phosphate => 3-Dehydroquinate + phosphate  (cytosol)
   Genes: 469610.4.peg.1021

5. 3-dehydroquinate dehydratase, irreversible, EC 4.2.1.10
   3-Dehydroquinate => 3-Dehydroshikimate + H2O  (cytosol)
   Genes: 469610.4.peg.1193

6. shikimate dehydrogenase, EC 1.1.1.25, 1.1.1.282
   3-Dehydroshikimate + H+ + NADPH <=> NADP+ + Shikimate  (cytosol)
   Genes: 469610.4.peg.1198

7. shikimate kinase, EC 2.7.1.71
   ATP + Shikimate => ADP + H+ + Shikimate 5-phosphate  (cytosol)
   Genes: 469610.4.peg.1020

8. 3-phosphoshikimate 1-carboxyvinyltransferase, EC 2.5.1.19
   Phosphoenolpyruvate + Shikimate 5-phosphate <=> 5-O-(1-Carboxyvinyl)-3-phosphoshikimate + phosphate  (cytosol)
   Genes: 469610.4.peg.346

9. chorismate synthase, EC 4.2.3.5
   5-O-(1-Carboxyvinyl)-3-phosphoshikimate => chorismate + phosphate  (cytosol)
   Genes: 469610.4.peg.620

10. chorismate mutase, EC 5.4.99.5
   chorismate => Prephenate  (cytosol)
   Genes: 469610.4.peg.343

11. L-arogenate:2-oxoglutarate aminotransferase
   L-Arogenate + Oxaloacetate <=> L-aspartate(1-) + Prephenate  (cytosol)
   Genes: 469610.4.peg.2302 or 469610.4.peg.483

12. prephenate dehydratase, EC 4.2.1.51, 4.2.1.91
   H+ + Prephenate => CO2 + H2O + keto-phenylpyruvate  (cytosol)
   Genes: 469610.4.peg.1135 or 469610.4.peg.343

Genes: 469610.4.peg.1135, 469610.4.peg.343, 469610.4.peg.620, 469610.4.peg.1114, 469610.4.peg.1140, 469610.4.peg.1021, 469610.4.peg.1193, 469610.4.peg.2302, 469610.4.peg.483, 469610.4.peg.344, 469610.4.peg.346, 469610.4.peg.1198, 469610.4.peg.1020

Subsystem: Phenylalanine metabolism